Purine conversions in Francisella tularensis subsp. tularensis SCHU S4
Subsystem of Francisella_tularensis_subsp._tularensis_Schu_4_SEED_model (yw595/SEED), a genome-scale metabolic model of Francisella tularensis subsp. tularensis SCHU S4. It holds 18 reactions and 11 genes.

1. dGTP triphosphohydrolase (rxn01352), EC 3.1.5.1
   H2O + dGTP <-> H+ + Deoxyguanosine + Triphosphate  (cytosol)
   Genes: peg.789

2. ATP:AMP phosphotransferase (rxn01127), EC 2.7.4.3
   ATP + dAMP <-> ADP + dADP  (cytosol)
   Genes: peg.1304

3. Deoxyadenosine aminohydrolase (rxn01858), EC 3.5.4.4
   H2O + H+ + Deoxyadenosine -> NH3 + Deoxyinosine  (cytosol)
   Genes: peg.325

4. Deoxyinosine:orthophosphate ribosyltransferase (rxn01985), EC 2.4.2.4
   Phosphate + H+ + Deoxyinosine <-> HYXN + deoxyribose-1-phosphate  (cytosol)
   Genes: peg.539

5. inosine:orthophosphate ribosyltransferase (rxn01358), EC 2.4.2.15
   Phosphate + H+ + Inosine <-> HYXN + Ribose 1-phosphate  (cytosol)
   Genes: peg.539

6. IMP:pyrophosphate phosphoribosyltransferase (rxn00836), EC 2.4.2.8
   PRPP + HYXN -> PPi + IMP  (cytosol)
   Genes: peg.651

7. IMP:L-aspartate ligase (GDP-forming) (rxn00838), EC 6.3.4.4
   GTP + L-Aspartate + IMP -> Phosphate + GDP + 2 H+ + Adenylosuccinate  (cytosol)
   Genes: peg.650

8. N6-(1,2-Dicarboxyethyl)AMP AMP-lyase (rxn00800), EC 4.3.2.2
   Adenylosuccinate <-> AMP + Fumarate  (cytosol)
   Genes: peg.417

9. IMP:NAD+ oxidoreductase (rxn00834), EC 1.1.1.205
   H2O + NAD + IMP <-> NADH + H+ + XMP  (cytosol)
   Genes: peg.970

10. Xanthosine-5'-phosphate:L-glutamine amido-ligase (AMP-forming) (rxn00917), EC 6.3.5.2
   H2O + ATP + L-Glutamine + XMP -> PPi + AMP + L-Glutamate + H+ + GMP  (cytosol)
   Genes: peg.278

11. Adenosine:orthophosphate ribosyltransferase (rxn01138), EC 2.4.2.1
   Phosphate + H+ + Adenosine <-> Adenine + Ribose 1-phosphate  (cytosol)
   Genes: peg.539

12. AMP:pyrophosphate phosphoribosyltransferase (rxn00139), EC 2.4.2.8
   PRPP + Adenine -> PPi + AMP  (cytosol)
   Genes: peg.479

13. Xanthosine:orthophosphate ribosyltransferase (rxn01649), EC 2.4.2.-, 2.4.2.1
   Phosphate + H+ + Xanthosine <-> XAN + Ribose 1-phosphate  (cytosol)
   Genes: peg.539

14. guanosine:orthophosphate ribosyltransferase (rxn01548), EC 2.4.2.15
   Phosphate + H+ + Guanosine <-> Guanine + Ribose 1-phosphate  (cytosol)
   Genes: peg.539

15. GMP:pyrophosphate phosphoribosyltransferase (rxn00915), EC 2.4.2.7
   PRPP + Guanine -> PPi + GMP  (cytosol)
   Genes: peg.651

16. Adenosine aminohydrolase (rxn01137), EC 3.5.4.4
   H2O + H+ + Adenosine -> NH3 + Inosine  (cytosol)
   Genes: peg.325

17. ATP:AMP phosphotransferase (rxn00097), EC 2.7.4.3
   ATP + AMP <-> 2 ADP  (cytosol)
   Genes: peg.1304

18. ATP:nucleoside-diphosphate phosphatransferase (rxn00237), EC 2.7.4.6
   ATP + GDP <-> ADP + GTP  (cytosol)
   Genes: peg.922